2702.441 (emmamglass/bacterialvaginosis_interactions): Fatty acid biosynthesis
Organism: Gardnerella vaginalis
33 reactions and 6 genes.
The model file names no subsystems; reactions are grouped by the subsystem or pathway that their identifiers have in BiGG, VMH, KEGG or MetaCyc, so a group may be only a fragment of its pathway.
Identifiers like gvh:HMPREF9231_0620 are KEGG genes, often of other species, which seem to stand in for this genome's matching genes.

reaction | equation | compartment | EC | gene rule | PMID
rxn37337_c: Acyl-Coenzyme A Ligase | CoA + Palmitate + ATP => Palmitoyl-CoA + PPi + AMP + H+ | cytosol | 6.2.1.3 | gvh:HMPREF9231_0620 or gvg:HMPREF0421_20805 or gvh:HMPREF9231_0834 | -
rxn38011_c: ACCOACr | ATP + Acetyl-CoA + H2CO3 => Malonyl-CoA + ADP + Phosphate + H+ | cytosol | 6.4.1.2 | gvg:HMPREF0421_21230 | -
rxn30156_c: FabD | H+ + Malonyl-CoA + ACP <=> CoA + Malonyl-acyl-carrierprotein- | cytosol | 2.3.1.39, 2.3.1.85, 2.3.1.86 | gvg:HMPREF0421_21228 | -
rxn31276_c: 3-oxoacyl-[acyl-carrier-protein] synthase | Myristoyl-ACP + Malonyl-acyl-carrierprotein- <=> ACP + CO2 + 3-oxohexadecanoyl-acp | cytosol | 2.3.1.179, 2.3.1.180, 2.3.1.41 | gvg:HMPREF0421_21228 | -
rxn31257_c: (3R)-3-Hydroxypalmitoyl-[acyl-carrier-protein]:NADP+ oxidoreductase | R-3-hydroxypalmitoyl-acyl-carrierprotein- + NADP + 2 H+ <=> 3-oxohexadecanoyl-acp + NADPH | cytosol | 1.1.1.100, 2.3.1.85, 2.3.1.86 | dwd:DSCW_59060 or gvg:HMPREF0421_21228 | -
rxn37965_c: Acetoacetyl-[Acyl-Carrier Protein] Synthase | Acetyl-ACP + Malonyl-acyl-carrierprotein- <=> CO2 + Acetoacetyl-ACP + ACP | cytosol | 2.3.1.179, 2.3.1.180, 2.3.1.41 | gvg:HMPREF0421_21228 | -
rxn31254_c: (3R)-3-Hydroxybutanoyl-[acyl-carrier protein]:NADP+ oxidoreductase | (R)-3-Hydroxybutanoyl-[acyl-carrier protein] + NADP <=> Acetoacetyl-ACP + NADPH | cytosol | 1.1.1.100, 2.3.1.85, 2.3.1.86 | dwd:DSCW_59060 or gvg:HMPREF0421_21228 | -
rxn30096_c: 3-Oxoacyl-[Acyl-Carrier-Protein] Synthase Homolog | hexadecanoyl-acp + H+ + Malonyl-acyl-carrierprotein- <=> 3-Oxostearoyl-[acp] + CO2 + ACP | cytosol | 2.3.1.-, 2.3.1.179, 2.3.1.41 | gvg:HMPREF0421_21228 | -
rxn38490_c: Beta-Ketoacyl-Acp Synthetase | Dodecanoyl-ACP + Malonyl-acyl-carrierprotein- <=> CO2 + 3-oxotetradecanoyl-acp + ACP | cytosol | 2.3.1.179, 2.3.1.180, 2.3.1.41 | gvg:HMPREF0421_21228 | -
rxn38492_c: 3-Oxo-Meristoyl-[Acyl-Carrier Protein] Reductase | HMA + NADP <=> 3-oxotetradecanoyl-acp + NADPH | cytosol | 1.1.1.100, 2.3.1.85, 2.3.1.86 | dwd:DSCW_59060 or gvg:HMPREF0421_21228 | -
rxn38487_c: 3-oxo-dodecanoyl-[acyl-carrier protein] synthase | Decanoyl-ACP + Malonyl-acyl-carrierprotein- <=> CO2 + 3-oxododecanoyl-acp + ACP | cytosol | 2.3.1.179, 2.3.1.180, 2.3.1.41 | gvg:HMPREF0421_21228 | -
rxn38489_c: 3-Oxo-Dodecanoyl-[Acyl-Carrier Protein] Reductase | D-3-Hydroxydodecanoyl-[acp] + NADP <=> 3-oxododecanoyl-acp + NADPH | cytosol | 1.1.1.100, 2.3.1.85, 2.3.1.86 | dwd:DSCW_59060 or gvg:HMPREF0421_21228 | -
rxn38486_c: 3-oxo-decanoyl-[acyl-carrier protein] synthase | Octanoyl-ACP + Malonyl-acyl-carrierprotein- <=> CO2 + 3-oxodecanoyl-acp + ACP | cytosol | 2.3.1.179, 2.3.1.180, 2.3.1.41 | gvg:HMPREF0421_21228 | -
rxn31255_c: (3R)-3-Hydroxydecanoyl-[acyl-carrier-protein]:NADP+ oxidoreductase | (R)-3-Hydroxydecanoyl-[acyl-carrier protein] + NADP <=> 3-oxodecanoyl-acp + NADPH + H+ | cytosol | 1.1.1.100, 2.3.1.85, 2.3.1.86 | dwd:DSCW_59060 or gvg:HMPREF0421_21228 | -
rxn31225_c: 3-oxoacyl-[acyl-carrier-protein] synthase III, beta-ketoacyl-ACP synthase III / 3-ketoacyl-acyl carrier protein synthase III (KAS III) | Acetyl-CoA + ACP <=> CoA + Acetyl-ACP | cytosol | 2.3.1.179, 2.3.1.180, 2.3.1.38 | gvg:HMPREF0421_21228 | -
rxn38482_c: 3-oxo-hexanoyl-[acyl-carrier protein] synthase | Butyryl-ACP + Malonyl-acyl-carrierprotein- <=> CO2 + 3-Oxohexanoyl-[acp] + ACP | cytosol | 2.3.1.179, 2.3.1.180, 2.3.1.41 | gvg:HMPREF0421_21228 | -
rxn38484_c: 3-Hydroxyhexanoyl-[Acyl-Carrier Protein] Reductase | D-3-Hydroxyhexanoyl-[acp] + NADP <=> 3-Oxohexanoyl-[acp] + NADPH | cytosol | 1.1.1.100, 2.3.1.85, 2.3.1.86 | dwd:DSCW_59060 or gvg:HMPREF0421_21228 | -
rxn38485_c: 3-oxo-octanoyl-[acyl-carrier protein] synthase | H+ + Hexanoyl-ACP + Malonyl-acyl-carrierprotein- <=> CO2 + 3-oxooctanoyl-acp + ACP | cytosol | 2.3.1.179, 2.3.1.180, 2.3.1.41 | gvg:HMPREF0421_21228 | -
rxn31256_c: (3R)-3-Hydroxyoctanoyl-[acyl-carrier-protein]:NADP+ oxidoreductase | (R)-3-Hydroxyoctanoyl-[acyl-carrier protein] + NADP <=> 3-oxooctanoyl-acp + NADPH + H+ | cytosol | 1.1.1.100, 2.3.1.85, 2.3.1.86 | dwd:DSCW_59060 or gvg:HMPREF0421_21228 | -
rxn25749_c: Trans Dodec-2-Enoyl-[Acp] Reductase | Dodecanoyl-ACP + NAD <=> (2E)-Dodecenoyl-[acp] + NADH + 2 H+ | cytosol | 1.3.1.9, 2.3.1.86 | gvg:HMPREF0421_21228 | -
rxn31325_c: Fatty-Acid Synthase | D-3-Hydroxydodecanoyl-[acp] <=> H2O + (2E)-Dodecenoyl-[acp] | cytosol | 2.3.1.85, 2.3.1.86, 4.2.1.58 | gvg:HMPREF0421_21228 | -
rxn31272_c: 2enoyl-acp reductase (c10:0) | Decanoyl-ACP + NAD <=> (2E)-Decenoyl-[acp] + NADH + 2 H+ | cytosol | 1.3.1.9, 2.3.1.86 | gvg:HMPREF0421_21228 | -
rxn31324_c: Fatty-Acid Synthase | (R)-3-Hydroxydecanoyl-[acyl-carrier protein] <=> H2O + H+ + (2E)-Decenoyl-[acp] | cytosol | 2.3.1.85, 2.3.1.86, 4.2.1.58 | gvg:HMPREF0421_21228 | -
rxn31323_c: Fatty-Acid Synthase | (R)-3-Hydroxyoctanoyl-[acyl-carrier protein] <=> (2E)-Octenoyl-[acp] + H2O | cytosol | 2.3.1.85, 2.3.1.86, 4.2.1.58 | gvg:HMPREF0421_21228 | -
rxn25746_c: Trans Oct-2-Enoyl-[Acp] Reductase | Octanoyl-ACP + NAD <=> NADH + H+ + (2E)-Octenoyl-[acp] | cytosol | 1.3.1.9, 2.3.1.86 | gvg:HMPREF0421_21228 | -
rxn31326_c: Fatty-Acid Synthase | HMA <=> (2E)-Tetradecenoyl-[acp] + H2O | cytosol | 2.3.1.85, 2.3.1.86, 4.2.1.59 | gvg:HMPREF0421_21228 | -
rxn31275_c: C-acyltransferase(decarboxylating, oxoacyl- and enoyl-reducing) | NAD + Myristoyl-ACP <=> NADH + 2 H+ + (2E)-Tetradecenoyl-[acp] | cytosol | 1.3.1.9, 2.3.1.86 | gvg:HMPREF0421_21228 | -
rxn31277_c: 2enoyl-acp reductase (c16:0) | NAD + hexadecanoyl-acp <=> (2E)-Hexadecenoyl-[acp] + NADH + H+ | cytosol | 1.3.1.9, 2.3.1.86 | gvg:HMPREF0421_21228 | -
rxn31327_c: Fatty-Acid Synthase | 2 H+ + R-3-hydroxypalmitoyl-acyl-carrierprotein- <=> H2O + (2E)-Hexadecenoyl-[acp] | cytosol | 2.3.1.85, 2.3.1.86, 4.2.1.61 | gvg:HMPREF0421_21228 | -
rxn25745_c: Trans Hex-2-Enoyl-[Acp]-Reductase | Hexanoyl-ACP + NAD <=> (2E)-Hexenoyl-[acp] + NADH + H+ | cytosol | 1.3.1.9, 2.3.1.86 | gvg:HMPREF0421_21228 | -
rxn31322_c: Fatty-Acid Synthase | D-3-Hydroxyhexanoyl-[acp] <=> H2O + (2E)-Hexenoyl-[acp] | cytosol | 2.3.1.85, 2.3.1.86, 4.2.1.58 | gvg:HMPREF0421_21228 | -
rxn31253_c: 2enoyl-acp reductase (c4:0) | Butyryl-ACP + NAD <=> But-2-enoyl-[acyl-carrier protein] + NADH + 2 H+ | cytosol | 1.3.1.9, 2.3.1.86 | gvg:HMPREF0421_21228 | -
rxn31321_c: Crotonoyl-[Acyl-Carrier-Protein] Hydratase | (R)-3-Hydroxybutanoyl-[acyl-carrier protein] <=> H2O + But-2-enoyl-[acyl-carrier protein] | cytosol | 4.2.1.58 | gvg:HMPREF0421_21228 | -